Cardiolipin Biosynthesis CL(20:5(5Z,8Z,11Z,14Z,17Z)/22:6(4Z,7Z,10Z,13Z,16Z,19Z)/22:6(4Z,7Z,10Z,13Z,16Z,19Z)/16:0) (SMP0287511)

Organism: Homo sapiens
Category: Metabolite Pathway / Metabolic

Description:
Cardiolipin (CL) is an important component of the inner mitochondrial membrane where it constitutes about 20% of the total lipid composition. It is essential for the optimal function of numerous enzymes that are involved in mitochondrial energy metabolism (Wikipedia). Cardiolipin biosynthesis occurs mainly in the mitochondria, but there also exists an alternative synthesis route for CDP-diacylglycerol that takes place in the endoplasmic reticulum. This second route may supplement this pathway. All membrane-localized enzymes are coloured dark green in the image. First, dihydroxyacetone phosphate (or glycerone phosphate) from glycolysis is used by the cytosolic enzyme glycerol-3-phosphate dehydrogenase [NAD(+)] to synthesize sn-glycerol 3-phosphate. Second, the mitochondrial outer membrane enzyme glycerol-3-phosphate acyltransferase esterifies an acyl-group to the sn-1 position of sn-glycerol 3-phosphate to form 1-acyl-sn-glycerol 3-phosphate (lysophosphatidic acid or LPA). Third, the enzyme 1-acyl-sn-glycerol-3-phosphate acyltransferase converts LPA into phosphatidic acid (PA or 1,2-diacyl-sn-glycerol 3-phosphate) by esterifying an acyl-group to the sn-2 position of the glycerol backbone. PA is then transferred to the inner mitochondrial membrane to continue cardiolipin synthesis. Fourth, magnesium-dependent phosphatidate cytidylyltransferase catalyzes the conversion of PA into CDP-diacylglycerol. Fifth, CDP-diacylglycerol--glycerol-3-phosphate 3-phosphatidyltransferase synthesizes phosphatidylglycerophosphate (PGP). Sixth, phosphatidylglycerophosphatase and protein-tyrosine phosphatase dephosphorylates PGP to form phosphatidylglycerol (PG). Last, cardiolipin synthase catalyzes the synthesis of cardiolipin by transferring a phosphatidyl group from a second CDP-diacylglycerol to PG. It requires a divalent metal cation cofactor.

References:
PMID 16678169, PMID 21173190, PMID 22409430, PMID 16460752, PMID 24549054, PMID 7772607, PMID 14702039, PMID 17974005